Pyruvate metabolism in Nigerium massiliense SIT5
Subsystem of EMBL GEMs Nigerium massiliense SIT5, a genome-scale metabolic model of Nigerium massiliense SIT5. It holds 7 reactions and 9 genes.
The model file names no subsystems; reactions are grouped by the subsystem or pathway that their identifiers have in BiGG, VMH, KEGG or MetaCyc, so a group may be only a fragment of its pathway.

- Acetate + ATP ⇌ Acetyl phosphate + ADP in the cytosol. Acetate kinase (EC 2.7.2.15), encoded by WP_040159386.1.
- Acetyl-CoA + Phosphate ⇌ Acetyl phosphate + Coenzyme A in the cytosol. Phosphotransacetylase (EC 2.3.1.8), encoded by WP_040159388.1.
- Flavin adenine dinucleotide oxidized + L-Malate → Flavin adenine dinucleotide reduced + Oxaloacetate in the cytosol. (S)-Malate:(acceptor) oxidoreductase (EC 1.1.5.4), encoded by WP_072041948.1.
- H+ + Oxaloacetate → CO2 + Pyruvate in the cytosol. Oxaloacetate decarboxylase (EC 4.1.1.3), encoded by WP_040158604.1 or WP_040158830.1.
- Coenzyme A + 2 Flavodoxin semi oxidized + Pyruvate → Acetyl-CoA + CO2 + 2 Flavodoxin reduced + H+ in the cytosol. Pyruvate synthase, encoded by WP_040158760.1.
- Acetate + Succinyl-CoA ⇌ Acetyl-CoA + Succinate in the cytosol. Succinyl-CoA:acetate CoA transferase (EC 2.8.3.18), encoded by WP_040162202.1.
- Reduced glutathione + D-Lactaldehyde + Nicotinamide adenine dinucleotide ⇌ H+ + (R)-S-Lactoylglutathione + Nicotinamide adenine dinucleotide - reduced in the cytosol. D-Lactaldehyde NAD+ oxidoreductase (glutathione-formylating), encoded by WP_040163321.1 or WP_052462109.1.

Genes: WP_040159386.1, WP_072041948.1, WP_040163321.1, WP_052462109.1, WP_040158604.1, WP_040158830.1, WP_040158760.1, WP_040159388.1, WP_040162202.1